One subsystem of output_orthofinder_from_sf301 (PaulineGHG/aucomana), a genome-scale metabolic model of an organism or community that the file does not name: 5 reactions and 5 genes.

- NAD+ + D-altronate <-> H+ + NADH + D-tagaturonate in the cytosol. altronate oxidoreductase, encoded by ECIAI1_1533.
- aldehydo-D-galacturonate <-> D-tagaturonate in the cytosol. uronate isomerase, encoded by ECIAI1_3238.
- D-altronate -> H2O + 2-dehydro-3-deoxy-D-gluconate in the cytosol. altronate hydrolase, encoded by ECIAI1_3237.
- 2-dehydro-3-deoxy-D-gluconate + ATP -> H+ + 2-dehydro-3-deoxy-D-gluconate 6-phosphate + ADP in the cytosol. ketodeoxygluconokinase, encoded by ECIAI1_3677.
- 2-dehydro-3-deoxy-D-gluconate 6-phosphate -> pyruvate + D-glyceraldehyde 3-phosphate in the cytosol. 2-keto-3-deoxygluconate 6-phosphate aldolase and 2-keto-4-hydroxyglutarate aldolase, encoded by ECIAI1_1923.

Genes: ECIAI1_1533, ECIAI1_3237, ECIAI1_3677, ECIAI1_3238, ECIAI1_1923

Subsystem: D-galacturonate degradation I